De Novo Triacylglycerol Biosynthesis TG(20:0/i-18:0/17:0) (SMP0159948)

Organism: Bos taurus
Category: Metabolite Pathway / Metabolic
Propagated by homology from SMP0034250

Reactions among these elements
1. Dihydroxyacetone phosphate + NADH => Glycerol 3-phosphate + NAD; enzyme: Glycerol-3-phosphate dehydrogenase [NAD(+)], cytoplasmic (GPD1)
2. Eicosanoyl-CoA + Glycerol 3-phosphate => Coenzyme A + LysoPA(20:0/0:0); enzyme: Glycerol-3-phosphate acyltransferase (GNPAT)
3. LysoPA(20:0/0:0) + Isooctadecanoyl-CoA => Coenzyme A + PA(20:0/i-18:0); enzyme: 1-Acyl-sn-glycerol-3-phosphate acyltransferase (AGPAT1)
4. PA(20:0/i-18:0) + Water => DG(20:0/i-18:0/0:0) + Phosphate; enzyme: Phosphatidate phosphatase
5. DG(20:0/i-18:0/0:0) + Heptadecanoyl-CoA => TG(20:0/i-18:0/17:0) + Coenzyme A; enzyme: Diacylglycerol O-acyltransferase

Proteins
Glycerol-3-phosphate dehydrogenase [NAD(+)], cytoplasmic (GPD1, Q5EA88)

Metabolites
Coenzyme A; DG(20:0/i-18:0/0:0); Dihydroxyacetone phosphate; Eicosanoyl-CoA; Glycerol 3-phosphate; Heptadecanoyl-CoA; Hydrogen Ion; Isooctadecanoyl-CoA; LysoPA(20:0/0:0); NAD; NADH; PA(20:0/i-18:0); Phosphate; TG(20:0/i-18:0/17:0); Water

Summary
A triglyceride (TG, triacylglycerol, TAG, or triacylglyceride) is an ester derived from glycerol and three fatty acids. Triglycerides are the main constituents of body fat in humans and other animals, as well as vegetable fat. They are also present in the blood to enable the bidirectional transference of adipose fat and blood glucose from the liver, and are a major component of human skin oils. (Wikipedia) De novo biosynthesis of triglycerides is also known as the phosphatidic acid pathway, and it is mainly associated with the liver and adipose tissue. All membrane-localized enzymes are coloured dark green in the image. First, dihydroxyacetone phosphate (or glycerone phosphate) from glycolysis is used by the cytosolic enzyme glycerol-3-phosphate dehydrogenase [NAD(+)] to synthesize sn-glycerol 3-phosphate. Second, the mitochondrial outer membrane enzyme glycerol-3-phosphate acyltransferase esterifies an acyl-group to the sn-1 position of sn-glycerol 3-phosphate to form 1-acyl-sn-glycerol 3-phosphate (lysophosphatidic acid or LPA). The next three steps are localized to the endoplasmic reticulum membrane. The enzyme 1-acyl-sn-glycerol-3-phosphate acyltransferase converts LPA into phosphatidic acid (1,2-diacyl-sn-glycerol 3-phosphate) by esterifying an acyl-group to the sn-2 position of the glycerol backbone. Next, magnesium-dependent phosphatidate phosphatase catalyzes the conversion of phosphatidic acid into diacylglycerol. Last, the enzyme diacylglycerol O-acyltransferase synthesizes triacylglycerol from diacylglycerol and a fatty acyl-CoA.

References
PMID 16305752, PMID 16276094, PMID 11860120, PMID 19393038, PMID 11827942, PMID 12077321